Gut microbiome atlas model msp_0893: genome-scale metabolic model of Faecalibacterium prausnitzii 2 (metagenomic species pangenome msp_0893)
An automatically built model of a metagenomic species pangenome from the Human Gut Microbiome Atlas. It has no gene rules.

The model has 1414 reactions, 1397 metabolites and 0 genes. Metabolites by compartment: cytosol 1253, boundary 143, extracellularC 1.
The model file names no subsystems; reactions are grouped by the subsystem or pathway that their identifiers have in BiGG, VMH, KEGG or MetaCyc, so a group may be only a fragment of its pathway.

Subsystems (reactions, genes):
- Reactions with no subsystem: 395, 0
- Transport: 154, 0
- Exchange and demand reactions: 134, 0
- Purine metabolism: 60, 0
- Pyrimidine metabolism: 46, 0
- Fatty acid biosynthesis: 37, 0
- Glycolysis / Gluconeogenesis: 21, 0
- Glycine, serine and threonine metabolism: 21, 0
- Cysteine and methionine metabolism: 20, 0
- Starch and sucrose metabolism: 19, 0
- Porphyrin and chlorophyll metabolism: 18, 0
- Galactose metabolism: 18, 0
- Aminoacyl-tRNA biosynthesis: 18, 0
- Nicotinate and nicotinamide metabolism: 17, 0
- Arginine and proline metabolism: 17, 0
- Amino sugar and nucleotide sugar metabolism: 16, 0
- Pentose phosphate pathway: 16, 0
- Terpenoid backbone biosynthesis: 15, 0
- Pentose and glucuronate interconversions: 14, 0
- Lysine biosynthesis: 13, 0
- Phenylalanine, tyrosine and tryptophan biosynthesis: 13, 0
- One carbon pool by folate: 13, 0
- Pantothenate and CoA biosynthesis: 12, 0
- Alanine, aspartate and glutamate metabolism: 12, 0
- Vitamin B6 metabolism: 12, 0
- Valine, leucine and isoleucine biosynthesis: 12, 0
- Glycerophospholipid metabolism: 11, 0
- Fatty Acid Degradation: 10, 0
- Glycerolipid metabolism: 10, 0
- Drug metabolism - other enzymes: 10, 0
- Pyruvate metabolism: 9, 0
- Glyoxylate and dicarboxylate metabolism: 9, 0
- Thiamine metabolism: 9, 0
- Fructose and mannose metabolism: 9, 0
- Histidine metabolism: 9, 0
- Citrate cycle (TCA cycle): 8, 0
- Propanoate metabolism: 8, 0
- Peptidoglycan biosynthesis: 8, 0
- Streptomycin biosynthesis: 7, 0
- Butanoate metabolism: 7, 0
- Phenylpropanoid biosynthesis: 7, 0
- Phenylalanine metabolism: 6, 0
- Folate biosynthesis: 6, 0
- Ascorbate and aldarate metabolism: 6, 0
- Ubiquinone and other terpenoid-quinone biosynthesis: 5, 0
- Methane metabolism: 5, 0
- Valine, leucine and isoleucine degradation: 5, 0
- Riboflavin metabolism: 4, 0
- Glutathione metabolism: 4, 0
- Sphingolipid metabolism: 4, 0
- Nitrogen metabolism: 3, 0
- D-Glutamine and D-glutamate metabolism: 3, 0
- Tryptophan metabolism: 3, 0
- Carbon fixation in photosynthetic organisms: 3, 0
- Tyrosine metabolism: 3, 0
- Lipopolysaccharide biosynthesis: 3, 0
- alpha-Linolenic acid metabolism: 3, 0
- Nitrotoluene degradation: 3, 0
- Taurine and hypotaurine metabolism: 2, 0
- D-Alanine metabolism: 2, 0
- Synthesis and degradation of ketone bodies: 2, 0
- Lysine degradation: 2, 0
- beta-Alanine metabolism: 2, 0
- Biotin metabolism: 2, 0
- Inositol phosphate metabolism: 2, 0
- L-idonate degradation: 2, 0
- Benzoate degradation: 2, 0
- Cyanoamino acid metabolism: 2, 0
- Phosphonate and phosphinate metabolism: 2, 0
- Selenocompound metabolism: 2, 0
- Butirosin and neomycin biosynthesis: 2, 0
- Naphthalene degradation: 2, 0
- Chloroalkane and chloroalkene degradation: 2, 0
- (aminomethyl)phosphonate degradation: 1, 0
- Sulfur metabolism: 1, 0
- S-methyl-5-thio-alpha-D-ribose 1-phosphate degradation II: 1, 0
- Fatty acid elongation: 1, 0
- Biosynthesis of siderophore group nonribosomal peptides: 1, 0
- superpathway of (Kdo)2-lipid A biosynthesis: 1, 0
- succinoglycan biosynthesis: 1, 0
- 4-hydroxyphenylacetate degradation: 1, 0
- sedoheptulose bisphosphate bypass: 1, 0
- L-lysine biosynthesis I: 1, 0
- C5-Branched dibasic acid metabolism: 1, 0
- Polyketide sugar unit biosynthesis: 1, 0
- methylglyoxal degradation VI: 1, 0
- superpathway of seleno-compound metabolism: 1, 0
- Caprolactam degradation: 1, 0
- D-Arginine and D-ornithine metabolism: 1, 0
- enterobacterial common antigen biosynthesis: 1, 0
- lactose degradation II: 1, 0
- Chlorocyclohexane and chlorobenzene degradation: 1, 0
- poly(ribitol phosphate) wall teichoic acid biosynthesis I (B. subtilis): 1, 0
- acetyl-CoA fermentation to butanoate II: 1, 0
- Biosynthesis of ansamycins: 1, 0
- Biosynthesis of vancomycin group antibiotics: 1, 0
- Metabolism of xenobiotics by cytochrome P450: 1, 0
- long-chain fatty acid activation: 1, 0
- Ether lipid metabolism: 1, 0
- Glycosphingolipid biosynthesis - ganglio series: 1, 0
- Penicillin and cephalosporin biosynthesis: 1, 0
- UREA CYCLE: 1, 0
- vancomycin resistance I: 1, 0
- Aminobenzoate degradation: 1, 0
- Biosynthesis of unsaturated fatty acids: 1, 0
- superpathway of fatty acid biosynthesis II (plant): 1, 0
- superpathway of branched chain amino acid biosynthesis: 1, 0
- superpathway of phospholipid biosynthesis I (bacteria): 1, 0
- Flavone and flavonol biosynthesis: 1, 0
- 1,5-anhydrofructose degradation: 1, 0
- Lipoic acid metabolism: 1, 0
- Limonene and pinene degradation: 1, 0
- ATP biosynthesis: 1, 0
- L-leucine degradation I: 1, 0

Biomass reaction Biomass_Bacteria: 54.613 H2O + 59.98 ATP + 0.001787 NAD + 4.5e-05 NADH + 0.000335 NADPH + 0.000112 NADP + 0.000168 CoA + 0.01128 NH3 + 0.000223 FAD + 0.000223 Pyridoxal phosphate + 0.000223 S-Adenosyl-L-methionine + 0.000279 Acetyl-CoA + 0.2557 L-Glutamate + 0.000223 Heme + 0.003008 Mn2+ + 0.5953 Glycine + 0.003008 Zn2+ + 0.4991 L-Alanine + 0.2091 GTP + 0.3334 L-Lysine + 0.2342 L-Aspartate + 0.000223 GSH + 0.00376 Sulfate + 0.2874 L-Arginine + 0.1298 CTP + 0.2557 L-Glutamine + 0.2097 L-Serine + 0.000223 TPP + 0.003008 Cu2+ + 0.1493 L-Methionine + 0.1401 UTP + 0.004512 Ca2+ + 0.05523 L-Tryptophan + 0.18 L-Phenylalanine + 0.134 L-Tyrosine + 3.1e-05 Malonyl-CoA + 9.8e-05 Succinyl-CoA + 0.08899 L-Cysteine + 0.000223 Tetrahydrofolate + 0.004512 Cl- + 0.4378 L-Leucine + 0.02481 dATP + 0.03327 Putrescine + 0.0921 L-Histidine + 0.000223 5-10-Methylenetetrahydrofolate + 0.2148 L-Proline + 0.2342 L-Asparagine + 0.003008 Co2+ + 0.4119 L-Valine + 0.2465 L-Threonine + 0.000223 10-Formyltetrahydrofolate + 0.000223 Chorismate + 0.000223 Riboflavin + 0.02561 dGTP + 0.007519 Mg + 0.006744 Spermidine + 0.2823 L-Isoleucine + 0.000223 5-Methyltetrahydrofolate + 0.02561 dCTP + 0.02481 TTP + 0.000223 Siroheme + 5.5e-05 Bactoprenyl diphosphate + 0.006767 Fe2+ + 0.006767 fe3 + 0.001345 two linked disacharide tripeptide murein units (uncrosslinked, middle of chain) + 0.000605 two disacharide linked murein units, tripeptide crosslinked tetrapeptide (A2pm->D-ala) (middle of chain) + 0.005381 two linked disacharide tetrapeptide murein units (uncrosslinked, middle of chain) + 0.005448 two disacharide linked murein units, tetrapeptide corsslinked tetrapeptide (A2pm->D-ala) (middle of chain) + 0.000673 three disacharide linked murein units (tetrapeptide crosslinked tetrapeptide (A2pm->D-ala) & tetrapeptide corsslinked tetrapeptide (A2pm->D-ala)) (middle of chain) => 59.81 ADP + 58.8062 Phosphate + 0.7498 PPi + 59.81 H+ + Biomass